iEcSMS35_1347 (pascalaldo/bigg_models_data): Glycerophospholipid Metabolism (part 2 of 2)
Organism: an organism or community that the file does not name
246 reactions and 24 genes.

125. 2-acyl-glycerophospho-glycerol acyltransferase (n-C18:1) (2AGPGAT181)
   ATP + octadecenoate (n-C18:1) + 2-Acyl-sn-glycero-3-phosphoglycerol (n-C18:1) -> Phosphatidylglycerol (dioctadec-11-enoyl, n-C18:1) + Diphosphate + AMP  (cytosol)
   Genes: EcSMS35_2984

126. aldose reductase (acetol) (ALR4x)
   NADH + Acetol + H+ -> NAD+ + (R)-Propane-1,2-diol  (cytosol)
   Genes: EcSMS35_4393

127. Glycerophosphodiester phosphodiesterase (Glycerophosphocholine) (GPDDA1), EC 3.1.4.2, 3.1.4.46
   sn-Glycero-3-phosphocholine + H2O -> Choline + Glycerol 3-phosphate + H+  (cytosol)
   Genes: EcSMS35_3727

128. Glycerophosphodiester phosphodiesterase (Glycerophosphocholine) (GPDDA1pp), EC 3.1.4.2, 3.1.4.46
   H2O + sn-Glycero-3-phosphocholine -> Glycerol 3-phosphate + Choline + H+  (periplasm)
   Genes: EcSMS35_2391

129. Glycerophosphodiester phosphodiesterase (Glycerophosphoserine) (GPDDA3), EC 3.1.4.46
   Glycerophosphoserine + H2O -> L-Serine + Glycerol 3-phosphate + H+  (cytosol)
   Genes: EcSMS35_3727

130. Glycerophosphodiester phosphodiesterase (Glycerophosphoserine) (GPDDA3pp), EC 3.1.4.46
   H2O + Glycerophosphoserine -> Glycerol 3-phosphate + L-Serine + H+  (periplasm)
   Genes: EcSMS35_2391

131. Glycerophosphodiester phosphodiesterase (Glycerophosphoinositol) (GPDDA5), EC 3.1.4.44
   sn-Glycero-3-phospho-1-inositol + H2O -> myo-Inositol + Glycerol 3-phosphate + H+  (cytosol)
   Genes: EcSMS35_3727

132. Glycerophosphodiester phosphodiesterase (Glycerophosphoinositol) (GPDDA5pp), EC 3.1.4.44
   H2O + sn-Glycero-3-phospho-1-inositol -> Glycerol 3-phosphate + myo-Inositol + H+  (periplasm)
   Genes: EcSMS35_2391

133. Lysophospholipase L2 (2-acylglycerophosphotidate, n-C12:0) (LPLIPAL2A120), EC 3.1.1.5
   2-dodecanoyl-sn-glycerol 3-phosphate + H2O -> Glycerol 3-phosphate + Dodecanoate (n-C12:0) + 2 H+  (cytosol)
   Genes: EcSMS35_4192

134. Lysophospholipase L2 (2-acylglycerophosphotidate, n-C14:0) (LPLIPAL2A140), EC 3.1.1.5
   2-tetradecanoyl-sn-glycerol 3-phosphate + H2O -> tetradecanoate (n-C14:0) + Glycerol 3-phosphate + 2 H+  (cytosol)
   Genes: EcSMS35_4192

135. Lysophospholipase L2 (2-acylglycerophosphotidate, n-C14:1) (LPLIPAL2A141), EC 3.1.1.5
   2-tetradec-7-enoyl-sn-glycerol 3-phosphate + H2O -> tetradecenoate (n-C14:1) + Glycerol 3-phosphate + 2 H+  (cytosol)
   Genes: EcSMS35_4192

136. Lysophospholipase L2 (2-acylglycerophosphotidate, n-C16:0) (LPLIPAL2A160), EC 3.1.1.5
   2-hexadecanoyl-sn-glycerol 3-phosphate + H2O -> Hexadecanoate (n-C16:0) + Glycerol 3-phosphate + 2 H+  (cytosol)
   Genes: EcSMS35_4192

137. Lysophospholipase L2 (2-acylglycerophosphotidate, n-C16:1) (LPLIPAL2A161)
   2-hexadec-9-enoyl-sn-glycerol 3-phosphate + H2O -> Hexadecenoate (n-C16:1) + Glycerol 3-phosphate + 2 H+  (cytosol)
   Genes: EcSMS35_4192

138. Lysophospholipase L2 (2-acylglycerophosphotidate, n-C18:0) (LPLIPAL2A180), EC 3.1.1.5
   2-octadecanoyl-sn-glycerol 3-phosphate + H2O -> octadecanoate (n-C18:0) + Glycerol 3-phosphate + 2 H+  (cytosol)
   Genes: EcSMS35_4192

139. Lysophospholipase L2 (2-acylglycerophosphotidate, n-C18:1) (LPLIPAL2A181)
   2-octadec-11-enoyl-sn-glycerol 3-phosphate + H2O -> Glycerol 3-phosphate + octadecenoate (n-C18:1) + 2 H+  (cytosol)
   Genes: EcSMS35_4192

140. Lysophospholipase L2 (2-acylglycerophosphoethanolamine, n-C12:0) (LPLIPAL2E120)
   2-Acyl-sn-glycero-3-phosphoethanolamine (n-C12:0) + H2O -> sn-Glycero-3-phosphoethanolamine + Dodecanoate (n-C12:0) + H+  (cytosol)
   Genes: EcSMS35_4192

141. Lysophospholipase L2 (2-acylglycerophosphoethanolamine, n-C14:0) (LPLIPAL2E140)
   2-Acyl-sn-glycero-3-phosphoethanolamine (n-C14:0) + H2O -> sn-Glycero-3-phosphoethanolamine + tetradecanoate (n-C14:0) + H+  (cytosol)
   Genes: EcSMS35_4192

142. Lysophospholipase L2 (2-acylglycerophosphoethanolamine, n-C14:1) (LPLIPAL2E141)
   2-Acyl-sn-glycero-3-phosphoethanolamine (n-C14:1) + H2O -> tetradecenoate (n-C14:1) + sn-Glycero-3-phosphoethanolamine + H+  (cytosol)
   Genes: EcSMS35_4192

143. Lysophospholipase L2 (2-acylglycerophosphoethanolamine, n-C16:0) (LPLIPAL2E160), EC 3.1.1.5
   2-Acyl-sn-glycero-3-phosphoethanolamine (n-C16:0) + H2O -> sn-Glycero-3-phosphoethanolamine + Hexadecanoate (n-C16:0) + H+  (cytosol)
   Genes: EcSMS35_4192

144. Lysophospholipase L2 (2-acylglycerophosphoethanolamine, n-C16:1) (LPLIPAL2E161)
   2-Acyl-sn-glycero-3-phosphoethanolamine (n-C16:1) + H2O -> sn-Glycero-3-phosphoethanolamine + Hexadecenoate (n-C16:1) + H+  (cytosol)
   Genes: EcSMS35_4192

145. Lysophospholipase L2 (2-acylglycerophosphoethanolamine, n-C18:0) (LPLIPAL2E180), EC 3.1.1.5
   2-Acyl-sn-glycero-3-phosphoethanolamine (n-C18:0) + H2O -> octadecanoate (n-C18:0) + sn-Glycero-3-phosphoethanolamine + H+  (cytosol)
   Genes: EcSMS35_4192

146. Lysophospholipase L2 (2-acylglycerophosphoethanolamine, n-C18:1) (LPLIPAL2E181)
   2-Acyl-sn-glycero-3-phosphoethanolamine (n-C18:1) + H2O -> sn-Glycero-3-phosphoethanolamine + octadecenoate (n-C18:1) + H+  (cytosol)
   Genes: EcSMS35_4192

147. Lysophospholipase L2 (2-acylglycerophosphoglycerol, n-C12:0) (LPLIPAL2G120)
   2-Acyl-sn-glycero-3-phosphoglycerol (n-C12:0) + H2O -> Glycerophosphoglycerol + Dodecanoate (n-C12:0) + H+  (cytosol)
   Genes: EcSMS35_4192

148. Lysophospholipase L2 (2-acylglycerophosphoglycerol, n-C14:0) (LPLIPAL2G140)
   2-Acyl-sn-glycero-3-phosphoglycerol (n-C14:0) + H2O -> Glycerophosphoglycerol + tetradecanoate (n-C14:0) + H+  (cytosol)
   Genes: EcSMS35_4192

149. Lysophospholipase L2 (2-acylglycerophosphoglycerol, n-C14:1) (LPLIPAL2G141)
   H2O + 2-Acyl-sn-glycero-3-phosphoglycerol (n-C14:1) -> Glycerophosphoglycerol + tetradecenoate (n-C14:1) + H+  (cytosol)
   Genes: EcSMS35_4192

150. Lysophospholipase L2 (2-acylglycerophosphoglycerol, n-C16:0) (LPLIPAL2G160)
   2-Acyl-sn-glycero-3-phosphoglycerol (n-C16:0) + H2O -> Glycerophosphoglycerol + Hexadecanoate (n-C16:0) + H+  (cytosol)
   Genes: EcSMS35_4192

151. Lysophospholipase L2 (2-acylglycerophosphoglycerol, n-C16:1) (LPLIPAL2G161)
   2-Acyl-sn-glycero-3-phosphoglycerol (n-C16:1) + H2O -> Glycerophosphoglycerol + Hexadecenoate (n-C16:1) + H+  (cytosol)
   Genes: EcSMS35_4192

152. Lysophospholipase L2 (2-acylglycerophosphoglycerol, n-C18:0) (LPLIPAL2G180)
   2-Acyl-sn-glycero-3-phosphoglycerol (n-C18:0) + H2O -> Glycerophosphoglycerol + octadecanoate (n-C18:0) + H+  (cytosol)
   Genes: EcSMS35_4192

153. Lysophospholipase L2 (2-acylglycerophosphoglycerol, n-C18:1) (LPLIPAL2G181)
   H2O + 2-Acyl-sn-glycero-3-phosphoglycerol (n-C18:1) -> Glycerophosphoglycerol + octadecenoate (n-C18:1) + H+  (cytosol)
   Genes: EcSMS35_4192

154. phosphatidylglycerol phosphate phosphatase (periplasm, n-C14:0) (PGPP120pp), EC 3.1.3.27
   H2O + Phosphatidylglycerophosphate (didodecanoyl, n-C12:0) -> Phosphatidylglycerol (didodecanoyl, n-C12:0) + Phosphate  (periplasm)
   Genes: EcSMS35_0454 or EcSMS35_1851

155. cardiolipin synthase (periplasmic, n-C12:0) (CLPNS120pp)
   2 Phosphatidylglycerol (didodecanoyl, n-C12:0) <-> cardiolipin (tetradodecanoyl, n-C12:0) + Glycerol  (periplasm)
   Genes: EcSMS35_0812 or EcSMS35_1891

156. cardiolipin hydrolase (periplasm, n-C12:0) (CLPNH120pp)
   cardiolipin (tetradodecanoyl, n-C12:0) + H2O -> Phosphatidylglycerol (didodecanoyl, n-C12:0) + 1,2-didodecanoyl-sn-glycerol 3-phosphate + H+  (periplasm)

157. Phosphatidate phosphatase (periplasmic, n-C12:0) (PAPA120pp)
   H2O + 1,2-didodecanoyl-sn-glycerol 3-phosphate -> 1,2-Diacyl-sn-glycerol (didodecanoyl, n-C12:0) + Phosphate  (periplasm)
   Genes: EcSMS35_1851

158. Phospholipase A1 (phosphatidate, n-C12:0) (periplasm) (PLIPA1A120pp), EC 3.1.1.32
   H2O + 1,2-didodecanoyl-sn-glycerol 3-phosphate -> 2-dodecanoyl-sn-glycerol 3-phosphate + Dodecanoate (n-C12:0)  (periplasm)
   Genes: EcSMS35_4188

159. Phospholipase A2 (phosphatidate, n-C12:0) (periplasm) (PLIPA2A120pp), EC 3.1.1.4
   H2O + 1,2-didodecanoyl-sn-glycerol 3-phosphate -> Dodecanoate (n-C12:0) + 1-dodecanoyl-sn-glycerol 3-phosphate + H+  (periplasm)
   Genes: EcSMS35_4188

160. Lysophospholipase L1 (2-acylglycerophosphotidate, n-C12:0) (periplasm) (LPLIPAL1A120pp), EC 3.1.1.5
   H2O + 1-dodecanoyl-sn-glycerol 3-phosphate -> Glycerol 3-phosphate + Dodecanoate (n-C12:0) + H+  (periplasm)
   Genes: EcSMS35_0543

161. Phospholipase A1 (phosphatidylglycerol, n-C12:0) (periplasm) (PLIPA1G120pp)
   Phosphatidylglycerol (didodecanoyl, n-C12:0) + H2O -> 2-Acyl-sn-glycero-3-phosphoglycerol (n-C12:0) + Dodecanoate (n-C12:0) + H+  (periplasm)
   Genes: EcSMS35_4188

162. Phospholipase A2 (phosphatidylglycerol, n-C12:0) (periplasm) (PLIPA2G120pp)
   Phosphatidylglycerol (didodecanoyl, n-C12:0) + H2O -> 1-Acyl-sn-glycero-3-phosphoglycerol (n-C12:0) + Dodecanoate (n-C12:0) + H+  (periplasm)
   Genes: EcSMS35_4188

163. Lysophospholipase L1 (2-acylglycerophosphoglycerol, n-C12:0) (periplasm) (LPLIPAL1G120pp)
   1-Acyl-sn-glycero-3-phosphoglycerol (n-C12:0) + H2O -> Glycerophosphoglycerol + Dodecanoate (n-C12:0) + H+  (periplasm)
   Genes: EcSMS35_0543

164. Glycerophosphodiester phosphodiesterase (Glycerophosphoglycerol) (GPDDA4pp), EC 3.1.4.46
   Glycerophosphoglycerol + H2O -> Glycerol 3-phosphate + Glycerol + H+  (periplasm)
   Genes: EcSMS35_2391

165. cardiolipin synthase (periplasmic, n-C14:0) (CLPNS140pp)
   2 Phosphatidylglycerol (ditetradecanoyl, n-C14:0) <-> cardiolipin (tetratetradecanoyl, n-C14:0) + Glycerol  (periplasm)
   Genes: EcSMS35_1891 or EcSMS35_0812

166. cardiolipin hydrolase (periplasm, n-C14:0) (CLPNH140pp)
   cardiolipin (tetratetradecanoyl, n-C14:0) + H2O -> 1,2-ditetradecanoyl-sn-glycerol 3-phosphate + Phosphatidylglycerol (ditetradecanoyl, n-C14:0) + H+  (periplasm)

167. Phosphatidate phosphatase (periplasmic, n-C14:0) (PAPA140pp)
   H2O + 1,2-ditetradecanoyl-sn-glycerol 3-phosphate -> 1,2-Diacyl-sn-glycerol (ditetradecanoyl, n-C14:0) + Phosphate  (periplasm)
   Genes: EcSMS35_1851

168. Phospholipase A1 (phosphatidate, n-C14:0) (periplasm) (PLIPA1A140pp), EC 3.1.1.32
   H2O + 1,2-ditetradecanoyl-sn-glycerol 3-phosphate -> 2-tetradecanoyl-sn-glycerol 3-phosphate + tetradecanoate (n-C14:0)  (periplasm)
   Genes: EcSMS35_4188

169. Phospholipase A2 (phosphatidate, n-C14:0) (periplasm) (PLIPA2A140pp), EC 3.1.1.4
   H2O + 1,2-ditetradecanoyl-sn-glycerol 3-phosphate -> tetradecanoate (n-C14:0) + H+ + 1-tetradecanoyl-sn-glycerol 3-phosphate  (periplasm)
   Genes: EcSMS35_4188

170. Lysophospholipase L1 (2-acylglycerophosphotidate, n-C14:0) (periplasm) (LPLIPAL1A140pp), EC 3.1.1.5
   H2O + 1-tetradecanoyl-sn-glycerol 3-phosphate -> Glycerol 3-phosphate + tetradecanoate (n-C14:0) + H+  (periplasm)
   Genes: EcSMS35_0543

171. Phospholipase A1 (phosphatidylglycerol, n-C14:0) (periplasm) (PLIPA1G140pp)
   H2O + Phosphatidylglycerol (ditetradecanoyl, n-C14:0) -> 2-Acyl-sn-glycero-3-phosphoglycerol (n-C14:0) + tetradecanoate (n-C14:0) + H+  (periplasm)
   Genes: EcSMS35_4188

172. Phospholipase A2 (phosphatidylglycerol, n-C14:0) (periplasm) (PLIPA2G140pp)
   H2O + Phosphatidylglycerol (ditetradecanoyl, n-C14:0) -> tetradecanoate (n-C14:0) + 1-Acyl-sn-glycero-3-phosphoglycerol (n-C14:0) + H+  (periplasm)
   Genes: EcSMS35_4188

173. Lysophospholipase L1 (2-acylglycerophosphoglycerol, n-C14:0) (periplasm) (LPLIPAL1G140pp)
   H2O + 1-Acyl-sn-glycero-3-phosphoglycerol (n-C14:0) -> Glycerophosphoglycerol + tetradecanoate (n-C14:0) + H+  (periplasm)
   Genes: EcSMS35_0543

174. cardiolipin synthase (periplasmic, n-C14:1) (CLPNS141pp)
   2 Phosphatidylglycerol (ditetradec-7-enoyl, n-C14:1) <-> cardiolipin (tetratetradec-7-enoyl, n-C14:1) + Glycerol  (periplasm)
   Genes: EcSMS35_0812 or EcSMS35_1891

175. cardiolipin hydrolase (periplasm, n-C14:1) (CLPNH141pp)
   H2O + cardiolipin (tetratetradec-7-enoyl, n-C14:1) -> 1,2-ditetradec-7-enoyl-sn-glycerol 3-phosphate + Phosphatidylglycerol (ditetradec-7-enoyl, n-C14:1) + H+  (periplasm)

176. Phosphatidate phosphatase (periplasmic, n-C14:1) (PAPA141pp)
   1,2-ditetradec-7-enoyl-sn-glycerol 3-phosphate + H2O -> 1,2-Diacyl-sn-glycerol (ditetradec-7-enoyl, n-C14:1) + Phosphate  (periplasm)
   Genes: EcSMS35_1851

177. Phospholipase A1 (phosphatidate, n-C14:1) (periplasm) (PLIPA1A141pp), EC 3.1.1.32
   1,2-ditetradec-7-enoyl-sn-glycerol 3-phosphate + H2O -> 2-tetradec-7-enoyl-sn-glycerol 3-phosphate + tetradecenoate (n-C14:1)  (periplasm)
   Genes: EcSMS35_4188

178. Phospholipase A2 (phosphatidate, n-C14:1) (periplasm) (PLIPA2A141pp), EC 3.1.1.4
   1,2-ditetradec-7-enoyl-sn-glycerol 3-phosphate + H2O -> 1-tetradec-7-enoyl-sn-glycerol 3-phosphate + tetradecenoate (n-C14:1) + H+  (periplasm)
   Genes: EcSMS35_4188

179. Lysophospholipase L1 (2-acylglycerophosphotidate, n-C14:1) (periplasm) (LPLIPAL1A141pp), EC 3.1.1.5
   H2O + 1-tetradec-7-enoyl-sn-glycerol 3-phosphate -> Glycerol 3-phosphate + tetradecenoate (n-C14:1) + H+  (periplasm)
   Genes: EcSMS35_0543

180. Phospholipase A1 (phosphatidylglycerol, n-C14:1) (periplasm) (PLIPA1G141pp)
   H2O + Phosphatidylglycerol (ditetradec-7-enoyl, n-C14:1) -> 2-Acyl-sn-glycero-3-phosphoglycerol (n-C14:1) + tetradecenoate (n-C14:1) + H+  (periplasm)
   Genes: EcSMS35_4188

181. Phospholipase A2 (phosphatidylglycerol, n-C14:1) (periplasm) (PLIPA2G141pp)
   H2O + Phosphatidylglycerol (ditetradec-7-enoyl, n-C14:1) -> 1-Acyl-sn-glycero-3-phosphoglycerol (n-C14:1) + tetradecenoate (n-C14:1) + H+  (periplasm)
   Genes: EcSMS35_4188

182. Lysophospholipase L1 (2-acylglycerophosphoglycerol, n-C14:1) (periplasm) (LPLIPAL1G141pp)
   H2O + 1-Acyl-sn-glycero-3-phosphoglycerol (n-C14:1) -> Glycerophosphoglycerol + tetradecenoate (n-C14:1) + H+  (periplasm)
   Genes: EcSMS35_0543

183. cardiolipin synthase (periplasmic, n-C16:0) (CLPNS160pp)
   2 Phosphatidylglycerol (dihexadecanoyl, n-C16:0) <-> cardiolipin (tetrahexadecanoyl, n-C16:0) + Glycerol  (periplasm)
   Genes: EcSMS35_0812 or EcSMS35_1891

184. cardiolipin hydrolase (periplasm, n-C16:0) (CLPNH160pp)
   H2O + cardiolipin (tetrahexadecanoyl, n-C16:0) -> 1,2-dihexadecanoyl-sn-glycerol 3-phosphate + Phosphatidylglycerol (dihexadecanoyl, n-C16:0) + H+  (periplasm)

185. Phosphatidate phosphatase (periplasmic, n-C16:0) (PAPA160pp), EC 3.1.3.4
   H2O + 1,2-dihexadecanoyl-sn-glycerol 3-phosphate -> Phosphate + 1,2-Diacyl-sn-glycerol (dihexadecanoyl, n-C16:0)  (periplasm)
   Genes: EcSMS35_1851

186. Phospholipase A1 (phosphatidate, n-C16:0) (periplasm) (PLIPA1A160pp), EC 3.1.1.32
   H2O + 1,2-dihexadecanoyl-sn-glycerol 3-phosphate -> Hexadecanoate (n-C16:0) + 2-hexadecanoyl-sn-glycerol 3-phosphate  (periplasm)
   Genes: EcSMS35_4188

187. Phospholipase A2 (phosphatidate, n-C16:0) (periplasm) (PLIPA2A160pp), EC 3.1.1.4
   H2O + 1,2-dihexadecanoyl-sn-glycerol 3-phosphate -> Hexadecanoate (n-C16:0) + 1-hexadecanoyl-sn-glycerol 3-phosphate + H+  (periplasm)
   Genes: EcSMS35_4188

188. Lysophospholipase L1 (2-acylglycerophosphotidate, n-C16:0) (periplasm) (LPLIPAL1A160pp), EC 3.1.1.5
   H2O + 1-hexadecanoyl-sn-glycerol 3-phosphate -> Glycerol 3-phosphate + Hexadecanoate (n-C16:0) + H+  (periplasm)
   Genes: EcSMS35_0543

189. Phospholipase A1 (phosphatidylglycerol, n-C16:0) (periplasm) (PLIPA1G160pp)
   H2O + Phosphatidylglycerol (dihexadecanoyl, n-C16:0) -> Hexadecanoate (n-C16:0) + 2-Acyl-sn-glycero-3-phosphoglycerol (n-C16:0) + H+  (periplasm)
   Genes: EcSMS35_4188

190. Phospholipase A2 (phosphatidylglycerol, n-C16:0) (periplasm) (PLIPA2G160pp)
   H2O + Phosphatidylglycerol (dihexadecanoyl, n-C16:0) -> 1-Acyl-sn-glycero-3-phosphoglycerol (n-C16:0) + Hexadecanoate (n-C16:0) + H+  (periplasm)
   Genes: EcSMS35_4188

191. Lysophospholipase L1 (2-acylglycerophosphoglycerol, n-C16:0) (periplasm) (LPLIPAL1G160pp)
   H2O + 1-Acyl-sn-glycero-3-phosphoglycerol (n-C16:0) -> Glycerophosphoglycerol + Hexadecanoate (n-C16:0) + H+  (periplasm)
   Genes: EcSMS35_0543

192. cardiolipin synthase (periplasmic, n-C16:1) (CLPNS161pp)
   2 Phosphatidylglycerol (dihexadec-9-enoyl, n-C16:1) <-> cardiolipin (tetrahexadec-9-enoyl, n-C16:1) + Glycerol  (periplasm)
   Genes: EcSMS35_1891 or EcSMS35_0812

193. cardiolipin hydrolase (periplasm, n-C16:1) (CLPNH161pp)
   cardiolipin (tetrahexadec-9-enoyl, n-C16:1) + H2O -> 1,2-dihexadec-9-enoyl-sn-glycerol 3-phosphate + Phosphatidylglycerol (dihexadec-9-enoyl, n-C16:1) + H+  (periplasm)

194. Phosphatidate phosphatase (periplasmic, n-C16:1) (PAPA161pp)
   1,2-dihexadec-9-enoyl-sn-glycerol 3-phosphate + H2O -> 1,2-Diacyl-sn-glycerol (dihexadec-9-enoyl, n-C16:1) + Phosphate  (periplasm)
   Genes: EcSMS35_1851

195. Phospholipase A1 (phosphatidate, n-C16:1) (periplasm) (PLIPA1A161pp)
   1,2-dihexadec-9-enoyl-sn-glycerol 3-phosphate + H2O -> 2-hexadec-9-enoyl-sn-glycerol 3-phosphate + Hexadecenoate (n-C16:1)  (periplasm)
   Genes: EcSMS35_4188

196. Phospholipase A2 (phosphatidate, n-C16:1) (periplasm) (PLIPA2A161pp)
   1,2-dihexadec-9-enoyl-sn-glycerol 3-phosphate + H2O -> Hexadecenoate (n-C16:1) + 1-hexadec-9-enoyl-sn-glycerol 3-phosphate + H+  (periplasm)
   Genes: EcSMS35_4188

197. Lysophospholipase L1 (2-acylglycerophosphotidate, n-C16:1) (periplasm) (LPLIPAL1A161pp)
   H2O + 1-hexadec-9-enoyl-sn-glycerol 3-phosphate -> Glycerol 3-phosphate + Hexadecenoate (n-C16:1) + H+  (periplasm)
   Genes: EcSMS35_0543

198. Phospholipase A1 (phosphatidylglycerol, n-C16:1) (periplasm) (PLIPA1G161pp)
   H2O + Phosphatidylglycerol (dihexadec-9-enoyl, n-C16:1) -> Hexadecenoate (n-C16:1) + H+ + 2-Acyl-sn-glycero-3-phosphoglycerol (n-C16:1)  (periplasm)
   Genes: EcSMS35_4188

199. Phospholipase A2 (phosphatidylglycerol, n-C16:1) (periplasm) (PLIPA2G161pp)
   H2O + Phosphatidylglycerol (dihexadec-9-enoyl, n-C16:1) -> Hexadecenoate (n-C16:1) + 1-Acyl-sn-glycero-3-phosphoglycerol (n-C16:1) + H+  (periplasm)
   Genes: EcSMS35_4188

200. Lysophospholipase L1 (2-acylglycerophosphoglycerol, n-C16:1) (periplasm) (LPLIPAL1G161pp)
   H2O + 1-Acyl-sn-glycero-3-phosphoglycerol (n-C16:1) -> Glycerophosphoglycerol + Hexadecenoate (n-C16:1) + H+  (periplasm)
   Genes: EcSMS35_0543

201. cardiolipin synthase (periplasmic, n-C18:0) (CLPNS180pp)
   2 Phosphatidylglycerol (dioctadecanoyl, n-C18:0) <-> cardiolipin (tetraoctadecanoyl, n-C18:0) + Glycerol  (periplasm)
   Genes: EcSMS35_0812 or EcSMS35_1891

202. cardiolipin hydrolase (periplasm, n-C18:0) (CLPNH180pp)
   cardiolipin (tetraoctadecanoyl, n-C18:0) + H2O -> Phosphatidylglycerol (dioctadecanoyl, n-C18:0) + 1,2-dioctadecanoyl-sn-glycerol 3-phosphate + H+  (periplasm)

203. Phosphatidate phosphatase (periplasmic, n-C18:0) (PAPA180pp)
   H2O + 1,2-dioctadecanoyl-sn-glycerol 3-phosphate -> 1,2-Diacyl-sn-glycerol (dioctadecanoyl, n-C18:0) + Phosphate  (periplasm)
   Genes: EcSMS35_1851

204. Phospholipase A1 (phosphatidate, n-C18:0) (periplasm) (PLIPA1A180pp), EC 3.1.1.32
   H2O + 1,2-dioctadecanoyl-sn-glycerol 3-phosphate -> 2-octadecanoyl-sn-glycerol 3-phosphate + octadecanoate (n-C18:0)  (periplasm)
   Genes: EcSMS35_4188

205. Phospholipase A2 (phosphatidate, n-C18:0) (periplasm) (PLIPA2A180pp), EC 3.1.1.4
   H2O + 1,2-dioctadecanoyl-sn-glycerol 3-phosphate -> octadecanoate (n-C18:0) + 1-octadecanoyl-sn-glycerol 3-phosphate + H+  (periplasm)
   Genes: EcSMS35_4188

206. Lysophospholipase L1 (2-acylglycerophosphotidate, n-C18:0) (periplasm) (LPLIPAL1A180pp), EC 3.1.1.5
   H2O + 1-octadecanoyl-sn-glycerol 3-phosphate -> Glycerol 3-phosphate + octadecanoate (n-C18:0) + H+  (periplasm)
   Genes: EcSMS35_0543

207. Phospholipase A1 (phosphatidylglycerol, n-C18:0) (periplasm) (PLIPA1G180pp)
   H2O + Phosphatidylglycerol (dioctadecanoyl, n-C18:0) -> octadecanoate (n-C18:0) + 2-Acyl-sn-glycero-3-phosphoglycerol (n-C18:0) + H+  (periplasm)
   Genes: EcSMS35_4188

208. Phospholipase A2 (phosphatidylglycerol, n-C18:0) (periplasm) (PLIPA2G180pp)
   H2O + Phosphatidylglycerol (dioctadecanoyl, n-C18:0) -> octadecanoate (n-C18:0) + 1-Acyl-sn-glycero-3-phosphoglycerol (n-C18:0) + H+  (periplasm)
   Genes: EcSMS35_4188

209. Lysophospholipase L1 (2-acylglycerophosphoglycerol, n-C18:0) (periplasm) (LPLIPAL1G180pp)
   H2O + 1-Acyl-sn-glycero-3-phosphoglycerol (n-C18:0) -> Glycerophosphoglycerol + octadecanoate (n-C18:0) + H+  (periplasm)
   Genes: EcSMS35_0543

210. cardiolipin synthase (periplasmic, n-C18:1) (CLPNS181pp)
   2 Phosphatidylglycerol (dioctadec-11-enoyl, n-C18:1) <-> Glycerol + cardiolipin (tetraoctadec-11-enoyl, n-C18:1)  (periplasm)
   Genes: EcSMS35_0812 or EcSMS35_1891

211. cardiolipin hydrolase (periplasm, n-C18:1) (CLPNH181pp)
   H2O + cardiolipin (tetraoctadec-11-enoyl, n-C18:1) -> Phosphatidylglycerol (dioctadec-11-enoyl, n-C18:1) + 1,2-dioctadec-11-enoyl-sn-glycerol 3-phosphate + H+  (periplasm)

212. Phosphatidate phosphatase (periplasmic, n-C18:1) (PAPA181pp)
   H2O + 1,2-dioctadec-11-enoyl-sn-glycerol 3-phosphate -> 1,2-Diacyl-sn-glycerol (dioctadec-11-enoyl, n-C18:1) + Phosphate  (periplasm)
   Genes: EcSMS35_1851

213. Phospholipase A1 (phosphatidate, n-C18:1) (periplasm) (PLIPA1A181pp)
   1,2-dioctadec-11-enoyl-sn-glycerol 3-phosphate + H2O -> octadecenoate (n-C18:1) + 2-octadec-11-enoyl-sn-glycerol 3-phosphate  (periplasm)
   Genes: EcSMS35_4188

214. Phospholipase A2 (phosphatidate, n-C18:1) (periplasm) (PLIPA2A181pp)
   H2O + 1,2-dioctadec-11-enoyl-sn-glycerol 3-phosphate -> 1-octadec-11-enoyl-sn-glycerol 3-phosphate + octadecenoate (n-C18:1) + H+  (periplasm)
   Genes: EcSMS35_4188

215. Lysophospholipase L1 (2-acylglycerophosphotidate, n-C18:1) (periplasm) (LPLIPAL1A181pp)
   H2O + 1-octadec-11-enoyl-sn-glycerol 3-phosphate -> Glycerol 3-phosphate + octadecenoate (n-C18:1) + H+  (periplasm)
   Genes: EcSMS35_0543

216. Phospholipase A1 (phosphatidylglycerol, n-C18:1) (periplasm) (PLIPA1G181pp)
   H2O + Phosphatidylglycerol (dioctadec-11-enoyl, n-C18:1) -> 2-Acyl-sn-glycero-3-phosphoglycerol (n-C18:1) + octadecenoate (n-C18:1) + H+  (periplasm)
   Genes: EcSMS35_4188

217. Phospholipase A2 (phosphatidylglycerol, n-C18:1) (periplasm) (PLIPA2G181pp)
   H2O + Phosphatidylglycerol (dioctadec-11-enoyl, n-C18:1) -> octadecenoate (n-C18:1) + H+ + 1-Acyl-sn-glycero-3-phosphoglycerol (n-C18:1)  (periplasm)
   Genes: EcSMS35_4188

218. Lysophospholipase L1 (2-acylglycerophosphoglycerol, n-C18:1) (periplasm) (LPLIPAL1G181pp)
   H2O + 1-Acyl-sn-glycero-3-phosphoglycerol (n-C18:1) -> Glycerophosphoglycerol + octadecenoate (n-C18:1) + H+  (periplasm)
   Genes: EcSMS35_0543

219. phosphatidylglycerol phosphate phosphatase (periplasm, n-C14:0) (PGPP140pp)
   H2O + Phosphatidylglycerophosphate (ditetradecanoyl, n-C14:0) -> Phosphatidylglycerol (ditetradecanoyl, n-C14:0) + Phosphate  (periplasm)
   Genes: EcSMS35_0454 or EcSMS35_1851

220. phosphatidylglycerol phosphate phosphatase (periplasm, n-C14:1) (PGPP141pp)
   Phosphatidylglycerophosphate (ditetradec-7-enoyl, n-C14:1) + H2O -> Phosphate + Phosphatidylglycerol (ditetradec-7-enoyl, n-C14:1)  (periplasm)
   Genes: EcSMS35_0454 or EcSMS35_1851

221. phosphatidylglycerol phosphate phosphatase (periplasm, n-C16:0) (PGPP160pp), EC 3.1.3.27
   Phosphatidylglycerophosphate (dihexadecanoyl, n-C16:0) + H2O -> Phosphate + Phosphatidylglycerol (dihexadecanoyl, n-C16:0)  (periplasm)
   Genes: EcSMS35_0454 or EcSMS35_1851

222. phosphatidylglycerol phosphate phosphatase (periplasm, n-C16:1) (PGPP161pp), EC 3.1.3.27
   H2O + Phosphatidylglycerophosphate (dihexadec-9-enoyl, n-C16:1) -> Phosphate + Phosphatidylglycerol (dihexadec-9-enoyl, n-C16:1)  (periplasm)
   Genes: EcSMS35_0454 or EcSMS35_1851

223. phosphatidylglycerol phosphate phosphatase (periplasm, n-C18:0) (PGPP180pp), EC 3.1.3.27
   H2O + Phosphatidylglycerophosphate (dioctadecanoyl, n-C18:0) -> Phosphatidylglycerol (dioctadecanoyl, n-C18:0) + Phosphate  (periplasm)
   Genes: EcSMS35_0454 or EcSMS35_1851

224. phosphatidylglycerol phosphate phosphatase (periplasm, n-C18:1) (PGPP181pp), EC 3.1.3.27
   H2O + Phosphatidylglycerophosphate (dioctadec-11-enoyl, n-C18:1) -> Phosphatidylglycerol (dioctadec-11-enoyl, n-C18:1) + Phosphate  (periplasm)
   Genes: EcSMS35_0454 or EcSMS35_1851

225. Phospholipase A1 (phosphatidylethanolamine, n-C12:0) (periplasm) (PLIPA1E120pp)
   H2O + phosphatidylethanolamine (didodecanoyl, n-C12:0) -> 2-Acyl-sn-glycero-3-phosphoethanolamine (n-C12:0) + Dodecanoate (n-C12:0) + H+  (periplasm)
   Genes: EcSMS35_4188

226. Phospholipase A1 (phosphatidylethanolamine, n-C14:0) (periplasm) (PLIPA1E140pp)
   phosphatidylethanolamine (ditetradecanoyl, n-C14:0) + H2O -> 2-Acyl-sn-glycero-3-phosphoethanolamine (n-C14:0) + tetradecanoate (n-C14:0) + H+  (periplasm)
   Genes: EcSMS35_4188

227. Phospholipase A1 (phosphatidylethanolamine, n-C14:1) (periplasm) (PLIPA1E141pp)
   H2O + phosphatidylethanolamine (ditetradec-7-enoyl, n-C14:1) -> 2-Acyl-sn-glycero-3-phosphoethanolamine (n-C14:1) + tetradecenoate (n-C14:1) + H+  (periplasm)
   Genes: EcSMS35_4188

228. Phospholipase A1 (phosphatidylethanolamine, n-C16:0) (periplasm) (PLIPA1E160pp), EC 3.1.1.32
   H2O + phosphatidylethanolamine (dihexadecanoyl, n-C16:0) -> Hexadecanoate (n-C16:0) + 2-Acyl-sn-glycero-3-phosphoethanolamine (n-C16:0) + H+  (periplasm)
   Genes: EcSMS35_4188

229. Phospholipase A1 (phosphatidylethanolamine, n-C16:1) (periplasm) (PLIPA1E161pp)
   H2O + phosphatidylethanolamine (dihexadec-9enoyl, n-C16:1) -> Hexadecenoate (n-C16:1) + 2-Acyl-sn-glycero-3-phosphoethanolamine (n-C16:1) + H+  (periplasm)
   Genes: EcSMS35_4188

230. Phospholipase A1 (phosphatidylethanolamine, n-C18:0) (periplasm) (PLIPA1E180pp), EC 3.1.1.32
   H2O + phosphatidylethanolamine (dioctadecanoyl, n-C18:0) -> octadecanoate (n-C18:0) + 2-Acyl-sn-glycero-3-phosphoethanolamine (n-C18:0) + H+  (periplasm)
   Genes: EcSMS35_4188

231. Phospholipase A1 (phosphatidylethanolamine, n-C18:1) (periplasm) (PLIPA1E181pp)
   H2O + phosphatidylethanolamine (dioctadec-11-enoyl, n-C18:1) -> H+ + octadecenoate (n-C18:1) + 2-Acyl-sn-glycero-3-phosphoethanolamine (n-C18:1)  (periplasm)
   Genes: EcSMS35_4188

232. Phospholipase A2 (phosphatidylethanolamine, n-C12:0) (periplasm) (PLIPA2E120pp)
   H2O + phosphatidylethanolamine (didodecanoyl, n-C12:0) -> 1-Acyl-sn-glycero-3-phosphoethanolamine (n-C12:0) + Dodecanoate (n-C12:0) + H+  (periplasm)
   Genes: EcSMS35_4188

233. Lysophospholipase L1 (2-acylglycerophosphoethanolamine, n-C12:0) (periplasm) (LPLIPAL1E120pp)
   H2O + 1-Acyl-sn-glycero-3-phosphoethanolamine (n-C12:0) -> sn-Glycero-3-phosphoethanolamine + Dodecanoate (n-C12:0) + H+  (periplasm)
   Genes: EcSMS35_0543

234. Glycerophosphodiester phosphodiesterase (Glycerophosphoethanolamine) (GPDDA2pp), EC 3.1.4.2, 3.1.4.46
   H2O + sn-Glycero-3-phosphoethanolamine -> Glycerol 3-phosphate + Ethanolamine + H+  (periplasm)
   Genes: EcSMS35_2391

235. Phospholipase A2 (phosphatidylethanolamine, n-C14:0) (periplasm) (PLIPA2E140pp)
   phosphatidylethanolamine (ditetradecanoyl, n-C14:0) + H2O -> H+ + tetradecanoate (n-C14:0) + 1-Acyl-sn-glycero-3-phosphoethanolamine (n-C14:0)  (periplasm)
   Genes: EcSMS35_4188

236. Lysophospholipase L1 (2-acylglycerophosphoethanolamine, n-C14:0) (periplasm) (LPLIPAL1E140pp)
   H2O + 1-Acyl-sn-glycero-3-phosphoethanolamine (n-C14:0) -> sn-Glycero-3-phosphoethanolamine + tetradecanoate (n-C14:0) + H+  (periplasm)
   Genes: EcSMS35_0543

237. Phospholipase A2 (phosphatidylethanolamine, n-C14:1) (periplasm) (PLIPA2E141pp)
   H2O + phosphatidylethanolamine (ditetradec-7-enoyl, n-C14:1) -> 1-Acyl-sn-glycero-3-phosphoethanolamine (n-C14:1) + tetradecenoate (n-C14:1) + H+  (periplasm)
   Genes: EcSMS35_4188

238. Lysophospholipase L1 (2-acylglycerophosphoethanolamine, n-C14:1) (periplasm) (LPLIPAL1E141pp)
   H2O + 1-Acyl-sn-glycero-3-phosphoethanolamine (n-C14:1) -> H+ + tetradecenoate (n-C14:1) + sn-Glycero-3-phosphoethanolamine  (periplasm)
   Genes: EcSMS35_0543

239. Phospholipase A2 (phosphatidylethanolamine, n-C16:0) (periplasm) (PLIPA2E160pp)
   H2O + phosphatidylethanolamine (dihexadecanoyl, n-C16:0) -> Hexadecanoate (n-C16:0) + 1-Acyl-sn-glycero-3-phosphoethanolamine (n-C16:0) + H+  (periplasm)
   Genes: EcSMS35_4188

240. Lysophospholipase L1 (2-acylglycerophosphoethanolamine, n-C16:0) (periplasm) (LPLIPAL1E160pp)
   H2O + 1-Acyl-sn-glycero-3-phosphoethanolamine (n-C16:0) -> Hexadecanoate (n-C16:0) + sn-Glycero-3-phosphoethanolamine + H+  (periplasm)
   Genes: EcSMS35_0543

241. Phospholipase A2 (phosphatidylethanolamine, n-C16:1) (periplasm) (PLIPA2E161pp)
   H2O + phosphatidylethanolamine (dihexadec-9enoyl, n-C16:1) -> Hexadecenoate (n-C16:1) + H+ + 1-Acyl-sn-glycero-3-phosphoethanolamine (n-C16:1)  (periplasm)
   Genes: EcSMS35_4188

242. Lysophospholipase L1 (2-acylglycerophosphoethanolamine, n-C16:1) (periplasm) (LPLIPAL1E161pp)
   H2O + 1-Acyl-sn-glycero-3-phosphoethanolamine (n-C16:1) -> Hexadecenoate (n-C16:1) + H+ + sn-Glycero-3-phosphoethanolamine  (periplasm)
   Genes: EcSMS35_0543

243. Phospholipase A2 (phosphatidylethanolamine, n-C18:0) (periplasm) (PLIPA2E180pp)
   H2O + phosphatidylethanolamine (dioctadecanoyl, n-C18:0) -> H+ + octadecanoate (n-C18:0) + 1-Acyl-sn-glycero-3-phosphoethanolamine (n-C18:0)  (periplasm)
   Genes: EcSMS35_4188

244. Lysophospholipase L1 (2-acylglycerophosphoethanolamine, n-C18:0) (periplasm) (LPLIPAL1E180pp)
   H2O + 1-Acyl-sn-glycero-3-phosphoethanolamine (n-C18:0) -> octadecanoate (n-C18:0) + sn-Glycero-3-phosphoethanolamine + H+  (periplasm)
   Genes: EcSMS35_0543

245. Phospholipase A2 (phosphatidylethanolamine, n-C18:1) (periplasm) (PLIPA2E181pp)
   phosphatidylethanolamine (dioctadec-11-enoyl, n-C18:1) + H2O -> 1-Acyl-sn-glycero-3-phosphoethanolamine (n-C18:1) + octadecenoate (n-C18:1) + H+  (periplasm)
   Genes: EcSMS35_4188

246. Lysophospholipase L1 (2-acylglycerophosphoethanolamine, n-C18:1) (periplasm) (LPLIPAL1E181pp)
   1-Acyl-sn-glycero-3-phosphoethanolamine (n-C18:1) + H2O -> H+ + octadecenoate (n-C18:1) + sn-Glycero-3-phosphoethanolamine  (periplasm)
   Genes: EcSMS35_0543